One subsystem of MGYG000313469.gff (ParkinsonLab/ChickenGIT_modeling), a genome-scale metabolic model of an organism or community that the file does not name: 3 reactions.

1. Acetate:CoA ligase (AMP-forming), EC 6.2.1.1
   ATP + CoA + Acetate => H+ + AMP + PPi + Acetyl-CoA  (cytosol)

2. ATP:acetate adenylyltransferase, EC 6.2.1.1
   ATP + Acetate => PPi + Acetyl adenylate  (cytosol)

3. acetyl adenylate:CoA acetyltransferase, EC 6.2.1.1
   CoA + Acetyl adenylate => H+ + AMP + Acetyl-CoA  (cytosol)

Subsystem: acetate conversion to acetyl-CoA